One subsystem of Anaeromyxobacter_dehalogenans_2CP-C_SEED_model (yw595/SEED), a genome-scale metabolic model of Anaeromyxobacter dehalogenans: 6 reactions and 7 genes.

1. ATP:glycerol 3-phosphotransferase, EC 2.7.1.30
   ATP + Glycerol <=> ADP + Glycerol-3-phosphate  (cytosol)
   Genes: peg.3446

2. sn-Glycero-3-phosphoethanolamine glycerophosphohydrolase, EC 3.1.4.46
   H2O + Glycerophosphoethanolamine <=> Glycerol-3-phosphate + Aminoethanol  (cytosol)
   Genes: (peg.3971) or (peg.934)

3. sn-Glycerol-3-phosphate:NAD+ 2-oxidoreductase, EC 1.1.1.8
   NAD + Glycerol-3-phosphate <=> NADH + H+ + Glycerone-phosphate  (cytosol)
   Genes: peg.394

4. sn-Glycerol-3-phosphate:(acceptor) 2-oxidoreductase, EC 1.1.99.5
   FAD + Glycerol-3-phosphate <=> Glycerone-phosphate + FADH2  (cytosol)
   Genes: (peg.2523 and peg.2524) or (peg.763)

5. sn-Glycerol-3-phosphate:NADP+ 2-oxidoreductase, EC 1.1.1.94
   NADP + Glycerol-3-phosphate <=> NADPH + H+ + Glycerone-phosphate  (cytosol)
   Genes: peg.394

6. sn-Glycero-3-phosphocholine glycerophosphohydrolase, EC 3.1.4.46
   H2O + Glycerophosphocholine <=> Glycerol-3-phosphate + Choline  (cytosol)
   Genes: (peg.3971) or (peg.934)

Subsystem: Glycerol and Glycerol-3-phosphate Uptake and Utilization